SRR9275011.asm1 (Gibbons-Lab/2021_microbiome_course_data): Sterol Biosynthesis
Organism: an organism or community that the file does not name
4 reactions and 1 gene.
The model file names no subsystems; reactions are grouped by the subsystem or pathway that their identifiers have in BiGG, VMH, KEGG or MetaCyc, so a group may be only a fragment of its pathway.

1. Hydroxymethylglutaryl CoA reductase, EC 1.1.1.34
   Coenzyme A + R Mevalonate + 2 Nicotinamide adenine dinucleotide phosphate <=> 2 H+ + Hydroxymethylglutaryl CoA + 2 Nicotinamide adenine dinucleotide phosphate - reduced  (cytosol)

2. Mevalonate kinase  atp, EC 2.7.1.36
   ATP + R Mevalonate => R 5 Phosphomevalonate + ADP + H+  (cytosol)
   Genes: k141_79_96

3. Phosphomevalonate kinase, EC 2.7.4.2
   R 5 Phosphomevalonate + ATP => R 5 Diphosphomevalonate + ADP  (cytosol)

4. Diphosphomevalonate decarboxylase, EC 4.1.1.33
   R 5 Diphosphomevalonate + ATP => ADP + CO2 + Isopentenyl diphosphate + Phosphate  (cytosol)